Cardiolipin Biosynthesis CL(i-13:0/14:0/21:0/22:0) (SMP0677206)

Organism: Rattus norvegicus
Category: Metabolite Pathway / Metabolic
Propagated by homology from SMP0231417

Description:
Cardiolipin (CL) is an important component of the inner mitochondrial membrane where it constitutes about 20% of the total lipid composition. It is essential for the optimal function of numerous enzymes that are involved in mitochondrial energy metabolism (Wikipedia). Cardiolipin biosynthesis occurs mainly in the mitochondria, but there also exists an alternative synthesis route for CDP-diacylglycerol that takes place in the endoplasmic reticulum. This second route may supplement this pathway. All membrane-localized enzymes are coloured dark green in the image. First, dihydroxyacetone phosphate (or glycerone phosphate) from glycolysis is used by the cytosolic enzyme glycerol-3-phosphate dehydrogenase [NAD(+)] to synthesize sn-glycerol 3-phosphate. Second, the mitochondrial outer membrane enzyme glycerol-3-phosphate acyltransferase esterifies an acyl-group to the sn-1 position of sn-glycerol 3-phosphate to form 1-acyl-sn-glycerol 3-phosphate (lysophosphatidic acid or LPA). Third, the enzyme 1-acyl-sn-glycerol-3-phosphate acyltransferase converts LPA into phosphatidic acid (PA or 1,2-diacyl-sn-glycerol 3-phosphate) by esterifying an acyl-group to the sn-2 position of the glycerol backbone. PA is then transferred to the inner mitochondrial membrane to continue cardiolipin synthesis. Fourth, magnesium-dependent phosphatidate cytidylyltransferase catalyzes the conversion of PA into CDP-diacylglycerol. Fifth, CDP-diacylglycerol--glycerol-3-phosphate 3-phosphatidyltransferase synthesizes phosphatidylglycerophosphate (PGP). Sixth, phosphatidylglycerophosphatase and protein-tyrosine phosphatase dephosphorylates PGP to form phosphatidylglycerol (PG). Last, cardiolipin synthase catalyzes the synthesis of cardiolipin by transferring a phosphatidyl group from a second CDP-diacylglycerol to PG. It requires a divalent metal cation cofactor.

References:
PMID 15057822, PMID 22673903, PMID 15489334, PMID 15632090